# Cardiolipin Biosynthesis CL(a-13:0/i-13:0/i-13:0/i-18:0)[rac] (SMP0379594, PW387109)

Organism: Homo sapiens
Category: Metabolite Pathway / Metabolic

## Reactions among these elements
1. Dihydroxyacetone phosphate + NADH => Glycerol 3-phosphate + NAD; enzyme: Glycerol-3-phosphate dehydrogenase [NAD(+)], cytoplasmic (GPD1)
2. Anteisotridecanoyl-CoA + Glycerol 3-phosphate => Coenzyme A + LysoPA(a-13:0/0:0); enzyme: Glycerol-3-phosphate acyltransferase (GPAM)
3. LysoPA(a-13:0/0:0) + Isotridecanoyl-CoA => PA(a-13:0/i-13:0) + Coenzyme A; enzyme: 1-Acyl-sn-glycerol-3-phosphate acyltransferase epsilon (AGPAT5)
4. Cytidine triphosphate + PA(a-13:0/i-13:0) => Pyrophosphate + CDP-DG(a-13:0/i-13:0); enzyme: Phosphatidate cytidylyltransferase 2 (CDS2)
5. CDP-DG(a-13:0/i-13:0) + Glycerol 3-phosphate => PGP(a-13:0/i-13:0) + Cytidine monophosphate; enzyme: CDP-diacylglycerol--glycerol-3-phosphate 3-phosphatidyltransferase, mitochondrial (PGS1)

## Proteins
Glycerol-3-phosphate dehydrogenase [NAD(+)], cytoplasmic (GPD1, P21695); 1-Acyl-sn-glycerol-3-phosphate acyltransferase epsilon (AGPAT5, Q9NUQ2); Phosphatidate cytidylyltransferase 2 (CDS2, O95674); CDP-diacylglycerol--glycerol-3-phosphate 3-phosphatidyltransferase, mitochondrial (PGS1, Q32NB8); Phosphatidylglycerophosphatase and protein-tyrosine phosphatase 1 (PTPMT1, Q8WUK0); Cardiolipin synthase (CRLS1, Q9UJA2); Glycerol-3-phosphate acyltransferase

## Genes in the diagram
GPAM

## Metabolites
Anteisotridecanoyl-CoA; CDP-DG(a-13:0/i-13:0); CDP-DG(i-13:0/i-18:0); Coenzyme A; Cytidine monophosphate; Cytidine triphosphate; Dihydroxyacetone phosphate; Glycerol 3-phosphate; Hydrogen Ion; Isotridecanoyl-CoA; LysoPA(a-13:0/0:0); NAD; NADH; PA(a-13:0/i-13:0); PG(16:0/16:0); PGP(a-13:0/i-13:0); Phosphate; Pyrophosphate; Water

## Summary
Cardiolipin (CL) is an important component of the inner mitochondrial membrane where it constitutes about 20% of the total lipid composition. It is essential for the optimal function of numerous enzymes that are involved in mitochondrial energy metabolism (Wikipedia). Cardiolipin biosynthesis occurs mainly in the mitochondria, but there also exists an alternative synthesis route for CDP-diacylglycerol that takes place in the endoplasmic reticulum. This second route may supplement this pathway. All membrane-localized enzymes are coloured dark green in the image. First, dihydroxyacetone phosphate (or glycerone phosphate) from glycolysis is used by the cytosolic enzyme glycerol-3-phosphate dehydrogenase [NAD(+)] to synthesize sn-glycerol 3-phosphate. Second, the mitochondrial outer membrane enzyme glycerol-3-phosphate acyltransferase esterifies an acyl-group to the sn-1 position of sn-glycerol 3-phosphate to form 1-acyl-sn-glycerol 3-phosphate (lysophosphatidic acid or LPA). Third, the enzyme 1-acyl-sn-glycerol-3-phosphate acyltransferase converts LPA into phosphatidic acid (PA or 1,2-diacyl-sn-glycerol 3-phosphate) by esterifying an acyl-group to the sn-2 position of the glycerol backbone. PA is then transferred to the inner mitochondrial membrane to continue cardiolipin synthesis. Fourth, magnesium-dependent phosphatidate cytidylyltransferase catalyzes the conversion of PA into CDP-diacylglycerol. Fifth, CDP-diacylglycerol--glycerol-3-phosphate 3-phosphatidyltransferase synthesizes phosphatidylglycerophosphate (PGP). Sixth, phosphatidylglycerophosphatase and protein-tyrosine phosphatase dephosphorylates PGP to form phosphatidylglycerol (PG). Last, cardiolipin synthase catalyzes the synthesis of cardiolipin by transferring a phosphatidyl group from a second CDP-diacylglycerol to PG. It requires a divalent metal cation cofactor.

## References
PMID 16678169, PMID 21173190, PMID 22409430, PMID 18238778, PMID 16460752, PMID 24549054, PMID 7772607, PMID 14702039, PMID 17974005